# Arginine and proline metabolism - Streptococcus pneumoniae Taiwan19F-14 (serotype 19F)
KEGG pathway snt00330
Organism: Streptococcus pneumoniae Taiwan19F-14 (serotype 19F) (Prokaryotes > Bacteria > Bacilli > Streptococcus)
Projected from a reference pathway through KEGG orthologs, so not all of it need apply to this organism.
Class: Metabolism > Amino acid metabolism

Proline biosynthesis, glutamate => proline (module M00015, complete in this genome)
1. L-Glutamate => L-Glutamyl 5-phosphate. ATP + L-Glutamate <=> ADP + L-Glutamyl 5-phosphate (R00239, EC 2.7.2.11). Catalysed by glutamate 5-kinase: proB (SPT_1268).
2. L-Glutamyl 5-phosphate => L-Glutamate 5-semialdehyde. L-Glutamate 5-semialdehyde + Orthophosphate + NADP+ <=> L-Glutamyl 5-phosphate + NADPH + H+ (R03313, EC 1.2.1.41). Catalysed by glutamate-5-semialdehyde dehydrogenase: proA (SPT_1267).
3. L-Glutamate 5-semialdehyde <=> (S)-1-Pyrroline-5-carboxylate. L-Glutamate 5-semialdehyde <=> (S)-1-Pyrroline-5-carboxylate + H2O (R03314). Non-enzymatic.
4. (S)-1-Pyrroline-5-carboxylate <=> L-Proline. L-Proline + NADP+ <=> (S)-1-Pyrroline-5-carboxylate + NADPH + H+ (R01251, EC 1.5.1.2). Catalysed by pyrroline-5-carboxylate reductase: proC (SPT_1266).

Polyamine biosynthesis, arginine => agmatine => putrescine => spermidine (module M00133, partly present)
1. L-Arginine => Agmatine. L-Arginine <=> Agmatine + CO2 (R00566, EC 4.1.1.19). Catalysed by arginine decarboxylase: SPT_1284.
2. Agmatine => Putrescine. Reaction R01157. No gene is listed for this step.
3. New starting compound: S-Adenosyl-L-methionine => S-Adenosylmethioninamine. Reaction R00178. No gene is listed for this step.
4. S-Adenosylmethioninamine + Putrescine => Spermidine. S-Adenosylmethioninamine + Putrescine <=> 5'-Methylthioadenosine + Spermidine (R01920, EC 2.5.1.16). Catalysed by spermidine synthase: speE (SPT_1281).

Further reactions
(S)-1-Pyrroline-5-carboxylate <=> L-Proline. L-Proline + NAD+ <=> (S)-1-Pyrroline-5-carboxylate + NADH + H+ (R01248, EC 1.5.1.2). Catalysed by pyrroline-5-carboxylate reductase: proC.
Agmatine => N-Carbamoylputrescine. Agmatine + H2O <=> N-Carbamoylputrescine + Ammonia (R01416, EC 3.5.3.12). Catalysed by agmatine deiminase: aguA (SPT_1278).
N-Carbamoylputrescine => Putrescine. N-Carbamoylputrescine + H2O <=> Putrescine + CO2 + Ammonia (R01152, EC 3.5.1.53). Catalysed by N-carbamoylputrescine amidase: aguB (SPT_1277).
Agmatine => N1-[(S)-3-amino-3-carboxypropyl]agmatine. N1-[(S)-3-amino-3-carboxypropyl]agmatine + NADP+ + H2O <=> Agmatine + L-Aspartate 4-semialdehyde + NADPH + H+ (R13291, EC 1.5.1.55). Catalysed by carboxyaminopropylagmatine dehydrogenase: lys (SPT_1280).
N1-[(S)-3-amino-3-carboxypropyl]agmatine => N1-(3-Aminopropyl)agmatine. N1-[(S)-3-amino-3-carboxypropyl]agmatine <=> N1-(3-Aminopropyl)agmatine + CO2 (R13284, EC 4.1.1.127). Catalysed by carboxyaminopropylagmatine decarboxylase: nspC (SPT_1279).
L-1-Pyrroline-3-hydroxy-5-carboxylate => Hydroxyproline. Hydroxyproline + NAD+ <=> L-1-Pyrroline-3-hydroxy-5-carboxylate + NADH + H+ (R03291, EC 1.5.1.2). Catalysed by pyrroline-5-carboxylate reductase: proC.
L-1-Pyrroline-3-hydroxy-5-carboxylate => Hydroxyproline. Hydroxyproline + NADP+ <=> L-1-Pyrroline-3-hydroxy-5-carboxylate + NADPH + H+ (R03293, EC 1.5.1.2). Catalysed by pyrroline-5-carboxylate reductase: proC.

Modules complete in this genome
Proline biosynthesis, glutamate => proline (M00015)
